One subsystem of 1091045.3 (emmamglass/PATHGENN), a genome-scale metabolic model of Cutibacterium acnes subsp. defendens ATCC 11828: 23 reactions and 29 genes.
The model file names no subsystems; reactions are grouped by the subsystem or pathway that their identifiers have in BiGG, VMH, KEGG or MetaCyc, so a group may be only a fragment of its pathway.
The model names genes by KEGG entries, such as pad:TIIST44_03030. These are probably homologs, not this organism's own genes.

1. L-O-Phosphoserine phosphohydrolase, EC 3.1.3.3
   phosphoserine + H2O => L-Serine + Phosphate  (cytosol)
   Genes: pad:TIIST44_03030

2. L-Serine Hydro-Lyase (Adding Hydrogen Sulfide, L-Cysteine-Forming), EC 4.2.1.22
   H2S + L-Serine + H+ <=> L-Cysteine + H2O  (cytosol)
   Genes: pay:PAU_04068

3. CYSTATHIONINE-BETA-SYNTHASE-RXN, EC 4.2.1.22
   Homocysteine + L-Serine <=> (2R)-2-azaniumyl-4-{[(2R)-2-azaniumyl-2-carboxylatoethyl]sulfanyl}butanoate + H2O  (cytosol)
   Genes: pay:PAU_04068

4. Tryptophan Synthase, EC 4.2.1.20
   L-Serine + Indoleglycerol phosphate <=> H2O + L-Tryptophan + Glyceraldehyde3-phosphate  (cytosol)
   Genes: pad:TIIST44_08985 or pad:TIIST44_08980

5. L-Serine Ammonia-Lyase, EC 4.2.1.13, 4.3.1.17, 4.3.1.19
   L-Serine => NH3 + Pyruvate  (cytosol)
   Genes: pad:TIIST44_06720

6. 5,10-Methylenetetrahydrofolate:glycine hydroxymethyltransferase, EC 2.1.2.1
   L-Serine + Tetrahydrofolate <=> H2O + Glycine + 5-10-Methylenetetrahydrofolate  (cytosol)
   Genes: pad:TIIST44_06560

7. Glycine-Cleavage Complex (Lipoylprotein), Mitochondrial, EC 1.4.4.2
   Glycine + H+ + Lipoylprotein <=> CO2 + S-Aminomethyldihydrolipoylprotein  (cytosol)
   Genes: pad:TIIST44_10730

8. S-Aminomethyldihydrolipoylprotein:(6S)-Tetrahydrofolate Aminomethyltransferase (Ammonia-Forming), EC 2.1.2.10
   Tetrahydrofolate + S-Aminomethyldihydrolipoylprotein <=> NH3 + 5-10-Methylenetetrahydrofolate + Dihydrolipolprotein  (cytosol)
   Genes: halj:G9465_05670 or pad:TIIST44_10720

9. dihydrolipoylprotein:NAD+ oxidoreductase, EC 1.8.1.4
   NAD + Dihydrolipolprotein <=> Lipoylprotein + NADH + H+  (cytosol)
   Genes: pac:PPA1227 or dru:Desru_3401 or lbl:LBL_1389

10. Arginine-Glycine Transamidinase, EC 2.1.4.1
   L-Arginine + Glycine <=> Glycocyamine + Ornithine  (cytosol)
   Genes: pad:TIIST44_11340

11. Acetyl-Coa:Glycine C-Acetyltransferase, EC 2.3.1.29
   Acetyl-CoA + Glycine <=> L-2-Amino-acetoacetate + CoA  (cytosol)
   Genes: pad:TIIST44_06755

12. L-Threonine:NAD+ oxidoreductase, EC 1.1.1.103
   NAD + L-Threonine <=> NADH + H+ + L-2-Amino-acetoacetate  (cytosol)
   Genes: pad:TIIST44_06750

13. D-Glycerate Dehydrogenase, EC 1.1.1.26, 1.1.1.29, 1.1.1.81
   Glycerate + NAD <=> Hydroxypyruvate + NADH + H+  (cytosol)
   Genes: cacn:RN83_11560 or msd:MYSTI_05916

14. Creatine amidinohydrolase, EC 3.5.3.3
   Creatine + H2O => Urea + Sarcosine  (cytosol)
   Genes: rsq:Rsph17025_2498 or rsp:RSP_1752

15. Aspartate Kinase, EC 2.7.2.4
   ATP + L-Aspartate <=> 4-Phospho-L-aspartate + ADP  (cytosol)
   Genes: pac:PPA2148

16. Aspartate-Semialdehyde Dehydrogenase, EC 1.2.1.11
   NADPH + H+ + 4-Phospho-L-aspartate <=> NADP + Phosphate + L-Aspartate4-semialdehyde  (cytosol)
   Genes: pad:TIIST44_06290

17. Homoserine Dehydrogenase, EC 1.1.1.3
   NAD + L-Homoserine <=> L-Aspartate4-semialdehyde + NADH + H+  (cytosol)
   Genes: pad:TIIST44_08330

18. Homoserine Dehydrogenase, EC 1.1.1.3
   NADP + L-Homoserine <=> NADPH + H+ + L-Aspartate4-semialdehyde  (cytosol)
   Genes: pad:TIIST44_08330

19. ATP:L-homoserine O-phosphotransferase, EC 2.7.1.39
   ATP + L-Homoserine => O-Phospho-L-homoserine + ADP + H+  (cytosol)
   Genes: pad:TIIST44_08340

20. O-Phospho-L-homoserine phospho-lyase (adding water), EC 4.2.3.1, 4.2.99.2
   H2O + O-Phospho-L-homoserine => L-Threonine + Phosphate  (cytosol)
   Genes: pad:TIIST44_08335 or mchi:AN480_09460

21. Phosphoglycerate Dehydrogenase, EC 1.1.1.95
   NAD + 3-Phosphoglycerate <=> 3-Phosphonooxypyruvate + NADH + H+  (cytosol)
   Genes: pad:TIIST44_08255 or pad:TIIST44_04455

22. 3Php Transaminase, EC 2.6.1.52
   2-Oxoglutarate + phosphoserine <=> L-Glutamate + 3-Phosphonooxypyruvate  (cytosol)
   Genes: pad:TIIST44_07170

23. Aminoacetone:Oxygen Oxidoreductase(Deaminating), EC 1.4.3.21, 1.4.3.4
   Aminoacetone + H2O + O2 => NH3 + H2O2 + 2-Oxopropanal  (cytosol)
   Genes: pad:TIIST44_05945

Subsystem: Glycine, serine and threonine metabolism